A KEGG organism pathway
Organism: Trueperella bernardiae (Prokaryotes > Bacteria > Actinomycetota > Trueperella)
The steps and any description are KEGG's general ones. This genome's genes are matched to them by orthology.
Only part of this genome's gene assignments is listed here.

Reaction sequence 1
1) Acetyl-[acyl-carrier protein] + Malonyl-[acyl-carrier protein] => Acetoacetyl-[acp]. Acetyl-[acyl-carrier protein] + Malonyl-[acyl-carrier protein] <=> Acetoacetyl-[acp] + CO2 + Acyl-carrier protein (R04355, EC 2.3.1.-). Catalysed by fatty acid synthase, bacteria type: QPC17_02525.
2) Acetoacetyl-[acp] => (3R)-3-Hydroxybutanoyl-[acyl-carrier protein]. (3R)-3-Hydroxybutanoyl-[acyl-carrier protein] + NADP+ <=> Acetoacetyl-[acp] + NADPH + H+ (R04533, EC 2.3.1.-). Catalysed by fatty acid synthase, bacteria type: QPC17_02525.
3) (3R)-3-Hydroxybutanoyl-[acyl-carrier protein] => But-2-enoyl-[acyl-carrier protein]. (3R)-3-Hydroxybutanoyl-[acyl-carrier protein] <=> But-2-enoyl-[acyl-carrier protein] + H2O (R04428, EC 2.3.1.-). Catalysed by fatty acid synthase, bacteria type: QPC17_02525.
4) But-2-enoyl-[acyl-carrier protein] => Butyryl-[acp]. Butyryl-[acp] + NAD+ <=> But-2-enoyl-[acyl-carrier protein] + NADH + H+ (R04429, EC 2.3.1.-). Catalysed by fatty acid synthase, bacteria type: QPC17_02525.
5) Butyryl-[acp] + Malonyl-[acyl-carrier protein] => 3-Oxohexanoyl-[acp]. Butyryl-[acp] + Malonyl-[acyl-carrier protein] <=> 3-Oxohexanoyl-[acp] + CO2 + Acyl-carrier protein (R04952, EC 2.3.1.-). Catalysed by fatty acid synthase, bacteria type: QPC17_02525.
6) 3-Oxohexanoyl-[acp] => (3R)-3-Hydroxyhexanoyl-[acyl-carrier protein]. (3R)-3-Hydroxyhexanoyl-[acyl-carrier protein] + NADP+ <=> 3-Oxohexanoyl-[acp] + NADPH + H+ (R04953, EC 2.3.1.-). Catalysed by fatty acid synthase, bacteria type: QPC17_02525.
7) (3R)-3-Hydroxyhexanoyl-[acyl-carrier protein] => trans-Hex-2-enoyl-[acp]. (3R)-3-Hydroxyhexanoyl-[acyl-carrier protein] <=> trans-Hex-2-enoyl-[acp] + H2O (R04954, EC 2.3.1.-). Catalysed by fatty acid synthase, bacteria type: QPC17_02525.
8) trans-Hex-2-enoyl-[acp] => Hexanoyl-[acp]. Hexanoyl-[acp] + NAD+ <=> trans-Hex-2-enoyl-[acp] + NADH + H+ (R04955, EC 2.3.1.-). Catalysed by fatty acid synthase, bacteria type: QPC17_02525.
9) Hexanoyl-[acp] + Malonyl-[acyl-carrier protein] => 3-Oxooctanoyl-[acp]. Hexanoyl-[acp] + Malonyl-[acyl-carrier protein] <=> 3-Oxooctanoyl-[acp] + CO2 + Acyl-carrier protein (R04957, EC 2.3.1.-). Catalysed by fatty acid synthase, bacteria type: QPC17_02525.
10) 3-Oxooctanoyl-[acp] => (3R)-3-Hydroxyoctanoyl-[acyl-carrier protein]. (3R)-3-Hydroxyoctanoyl-[acyl-carrier protein] + NADP+ <=> 3-Oxooctanoyl-[acp] + NADPH + H+ (R04536, EC 2.3.1.-). Catalysed by fatty acid synthase, bacteria type: QPC17_02525.
11) (3R)-3-Hydroxyoctanoyl-[acyl-carrier protein] => trans-Oct-2-enoyl-[acp]. (3R)-3-Hydroxyoctanoyl-[acyl-carrier protein] <=> trans-Oct-2-enoyl-[acp] + H2O (R04537, EC 2.3.1.-). Catalysed by fatty acid synthase, bacteria type: QPC17_02525.
12) trans-Oct-2-enoyl-[acp] => Octanoyl-[acp]. Octanoyl-[acp] + NAD+ <=> trans-Oct-2-enoyl-[acp] + NADH + H+ (R04958, EC 2.3.1.-). Catalysed by fatty acid synthase, bacteria type: QPC17_02525.
13) Octanoyl-[acp] + Malonyl-[acyl-carrier protein] => 3-Oxodecanoyl-[acp]. Octanoyl-[acp] + Malonyl-[acyl-carrier protein] <=> 3-Oxodecanoyl-[acp] + CO2 + Acyl-carrier protein (R04960, EC 2.3.1.-). Catalysed by fatty acid synthase, bacteria type: QPC17_02525.
14) 3-Oxodecanoyl-[acp] => (3R)-3-Hydroxydecanoyl-[acyl-carrier protein]. (3R)-3-Hydroxydecanoyl-[acyl-carrier protein] + NADP+ <=> 3-Oxodecanoyl-[acp] + NADPH (R04534, EC 2.3.1.-). Catalysed by fatty acid synthase, bacteria type: QPC17_02525.
15) (3R)-3-Hydroxydecanoyl-[acyl-carrier protein] => trans-Dec-2-enoyl-[acp]. (3R)-3-Hydroxydecanoyl-[acyl-carrier protein] <=> trans-Dec-2-enoyl-[acp] + H2O (R04535, EC 2.3.1.-). Catalysed by fatty acid synthase, bacteria type: QPC17_02525.
16) trans-Dec-2-enoyl-[acp] => Decanoyl-[acp]. Decanoyl-[acp] + NAD+ <=> trans-Dec-2-enoyl-[acp] + NADH + H+ (R04961, EC 2.3.1.-). Catalysed by fatty acid synthase, bacteria type: QPC17_02525.
17) Decanoyl-[acp] + Malonyl-[acyl-carrier protein] => 3-Oxododecanoyl-[acp]. Decanoyl-[acp] + Malonyl-[acyl-carrier protein] <=> 3-Oxododecanoyl-[acp] + CO2 + Acyl-carrier protein (R04963, EC 2.3.1.-). Catalysed by fatty acid synthase, bacteria type: QPC17_02525.
18) 3-Oxododecanoyl-[acp] => (3R)-3-Hydroxydodecanoyl-[acyl-carrier protein]. (3R)-3-Hydroxydodecanoyl-[acyl-carrier protein] + NADP+ <=> 3-Oxododecanoyl-[acp] + NADPH + H+ (R04964, EC 2.3.1.-). Catalysed by fatty acid synthase, bacteria type: QPC17_02525.
19) (3R)-3-Hydroxydodecanoyl-[acyl-carrier protein] => trans-Dodec-2-enoyl-[acp]. (3R)-3-Hydroxydodecanoyl-[acyl-carrier protein] <=> trans-Dodec-2-enoyl-[acp] + H2O (R04965, EC 2.3.1.-). Catalysed by fatty acid synthase, bacteria type: QPC17_02525.
20) trans-Dodec-2-enoyl-[acp] => Dodecanoyl-[acyl-carrier protein]. Dodecanoyl-[acyl-carrier protein] + NAD+ <=> trans-Dodec-2-enoyl-[acp] + NADH + H+ (R04724, EC 2.3.1.-). Catalysed by fatty acid synthase, bacteria type: QPC17_02525.
21) Dodecanoyl-[acyl-carrier protein] + Malonyl-[acyl-carrier protein] => 3-Oxotetradecanoyl-[acp]. Dodecanoyl-[acyl-carrier protein] + Malonyl-[acyl-carrier protein] <=> 3-Oxotetradecanoyl-[acp] + CO2 + Acyl-carrier protein (R04726, EC 2.3.1.-). Catalysed by fatty acid synthase, bacteria type: QPC17_02525.
22) 3-Oxotetradecanoyl-[acp] => (3R)-3-Hydroxytetradecanoyl-[acyl-carrier protein]. (3R)-3-Hydroxytetradecanoyl-[acyl-carrier protein] + NADP+ <=> 3-Oxotetradecanoyl-[acp] + NADPH + H+ (R04566, EC 2.3.1.-). Catalysed by fatty acid synthase, bacteria type: QPC17_02525.
23) (3R)-3-Hydroxytetradecanoyl-[acyl-carrier protein] => trans-Tetradec-2-enoyl-[acp]. (3R)-3-Hydroxytetradecanoyl-[acyl-carrier protein] <=> trans-Tetradec-2-enoyl-[acp] + H2O (R04568, EC 2.3.1.-). Catalysed by fatty acid synthase, bacteria type: QPC17_02525.
24) trans-Tetradec-2-enoyl-[acp] => Tetradecanoyl-[acp]. Tetradecanoyl-[acp] + NAD+ <=> trans-Tetradec-2-enoyl-[acp] + NADH + H+ (R04966, EC 2.3.1.-). Catalysed by fatty acid synthase, bacteria type: QPC17_02525.
25) Tetradecanoyl-[acp] + Malonyl-[acyl-carrier protein] => 3-Oxohexadecanoyl-[acp]. Tetradecanoyl-[acp] + Malonyl-[acyl-carrier protein] <=> 3-Oxohexadecanoyl-[acp] + CO2 + Acyl-carrier protein (R04968, EC 2.3.1.-). Catalysed by fatty acid synthase, bacteria type: QPC17_02525.
26) 3-Oxohexadecanoyl-[acp] => (3R)-3-Hydroxypalmitoyl-[acyl-carrier protein]. (3R)-3-Hydroxypalmitoyl-[acyl-carrier protein] + NADP+ <=> 3-Oxohexadecanoyl-[acp] + NADPH + H+ (R04543, EC 2.3.1.-). Catalysed by fatty acid synthase, bacteria type: QPC17_02525.
27) (3R)-3-Hydroxypalmitoyl-[acyl-carrier protein] => trans-Hexadec-2-enoyl-[acp]. (3R)-3-Hydroxypalmitoyl-[acyl-carrier protein] <=> trans-Hexadec-2-enoyl-[acp] + H2O (R04544, EC 2.3.1.-). Catalysed by fatty acid synthase, bacteria type: QPC17_02525.
28) trans-Hexadec-2-enoyl-[acp] => Hexadecanoyl-[acp]. Hexadecanoyl-[acp] + NAD+ <=> trans-Hexadec-2-enoyl-[acp] + NADH + H+ (R04969, EC 2.3.1.-). Catalysed by fatty acid synthase, bacteria type: QPC17_02525.

Reaction sequence 2
1) Acetyl-CoA => Malonyl-CoA. ATP + Acetyl-CoA + HCO3- <=> ADP + Orthophosphate + Malonyl-CoA (R00742, EC 6.4.1.2). Catalysed by acetyl-CoA/propionyl-CoA/long-chain acyl-CoA carboxylase, biotin carboxylase, biotin carboxyl carrier protein: QPC17_02515.
2) Malonyl-CoA => Malonyl-[acyl-carrier protein]. Malonyl-CoA + Acyl-carrier protein <=> CoA + Malonyl-[acyl-carrier protein] (R01626, EC 2.3.1.-). Catalysed by fatty acid synthase, bacteria type: QPC17_02525.
3) From the substrate of step 1: Acetyl-CoA => Acetyl-[acyl-carrier protein]. Acetyl-CoA + Acyl-carrier protein <=> CoA + Acetyl-[acyl-carrier protein] (R01624, EC 2.3.1.-). Catalysed by fatty acid synthase, bacteria type: QPC17_02525.
4) Acetyl-[acyl-carrier protein] + Malonyl-[acyl-carrier protein] => Acetoacetyl-[acp]. Reaction R04355 (QPC17_02525), as in step 1 of reaction sequence 1.

Further reactions
  Hexadecanoic acid => Palmitoyl-CoA. ATP + Hexadecanoic acid + CoA <=> AMP + Palmitoyl-CoA + Diphosphate (R01280, EC 6.2.1.3). Catalysed by long-chain-fatty-acid---CoA ligase: QPC17_02830, QPC17_03300, QPC17_05770.
  Hexadecanoyl-[acp] => 3-Oxostearoyl-[acp]. Hexadecanoyl-[acp] + Malonyl-[acyl-carrier protein] <=> 3-Oxostearoyl-[acp] + Acyl-carrier protein + CO2 (R07762, EC 2.3.1.-). Catalysed by fatty acid synthase, bacteria type: QPC17_02525.
  3-Oxostearoyl-[acp] => (3R)-3-Hydroxyoctadecanoyl-[acyl-carrier protein]. 3-Oxostearoyl-[acp] + NADPH + H+ <=> (3R)-3-Hydroxyoctadecanoyl-[acyl-carrier protein] + NADP+ (R07763, EC 2.3.1.-). Catalysed by fatty acid synthase, bacteria type: QPC17_02525.
  (3R)-3-Hydroxyoctadecanoyl-[acyl-carrier protein] => (2E)-Octadecenoyl-[acp]. (3R)-3-Hydroxyoctadecanoyl-[acyl-carrier protein] <=> (2E)-Octadecenoyl-[acp] + H2O (R07764, EC 2.3.1.-). Catalysed by fatty acid synthase, bacteria type: QPC17_02525.
  (2E)-Octadecenoyl-[acp] => Octadecanoyl-[acyl-carrier protein]. (2E)-Octadecenoyl-[acp] + NADH + H+ <=> Octadecanoyl-[acyl-carrier protein] + NAD+ (R07765, EC 2.3.1.-). Catalysed by fatty acid synthase, bacteria type: QPC17_02525.
  Hexadecanoyl-[acp] => Palmitoyl-CoA. Hexadecanoyl-[acp] + CoA <=> Palmitoyl-CoA + Acyl-carrier protein (R10700, EC 2.3.1.-). Catalysed by fatty acid synthase, bacteria type: QPC17_02525.

The pathway described above: Fatty acid metabolism - Trueperella bernardiae
KEGG pathway tber01212
Class: Pathway map

Modules complete in this genome
  beta-Oxidation, acyl-CoA synthesis (M00086)
  Fatty acid biosynthesis, elongation (M00083)
